AGORA2 Streptococcus dysgalactiae subsp equisimilis AC 2713: Vitamin B6 metabolism
Organism: Streptococcus dysgalactiae subsp equisimilis AC 2713
7 reactions and 9 genes.

- D-Erythrose 4-phosphate + H2O + NAD+ ⇌ 4-Phospho-D-erythronate + 2 H+ + NADH in the cytosol. Erythrose 4-phosphate dehydrogenase (EC 1.2.1.72), encoded by 759913.3.1917.peg.
- Glyceraldehyde 3-phosphate + L-glutamine + D-ribulose 5-phosphate(2-) → L-glutamate + 3 H2O + H+ + phosphate + Pyridoxal 5-phosphate in the cytosol. Pyridoxine biosynthesis glutamine amidotransferase (EC 2.4.2.-), no gene assigned.
- L-glutamate + 2-Oxo-3-hydroxy-4-phosphobutanoate ⇌ 2-Oxoglutarate + O-Phospho-4-hydroxy-L-threonine in the cytosol. O-Phospho-4-hydroxy-L-threonine:2-oxoglutarate aminotransferase (EC 2.6.1.52), encoded by 759913.3.413.peg.
- H2O + O-Phospho-4-hydroxy-L-threonine → 4-Hydroxy-L-threonine + phosphate in the cytosol. 4-Hydroxy-L-threonine synthase (EC 4.2.3.1), encoded by SDSE_RS10965 or WP_012766423.1.
- ATP + Pyridoxamine → ADP + H+ + Pyridoxamine 5-phosphate in the cytosol. Pyridoxamine Kinase (EC 2.7.1.35), encoded by SDSE_RS15545 or (WP_003058169.1 or SDSE_RS14820).
- ATP + Pyridoxal → ADP + H+ + Pyridoxal 5-phosphate in the cytosol. Pyridoxal Kinase (EC 2.7.1.35), encoded by 759913.3.278_12.peg or 759913.3.973_11.peg.
- ATP + Pyridoxine → ADP + H+ + Pyridoxine 5-phosphate in the cytosol. Pyridoxine Kinase (EC 2.7.1.35), encoded by SDSE_RS15545 or (SDSE_RS14820 or WP_003058169.1).

Genes: SDSE_RS10965, WP_012766423.1, 759913.3.1917.peg, 759913.3.413.peg, SDSE_RS15545, WP_003058169.1, SDSE_RS14820, 759913.3.278_12.peg, 759913.3.973_11.peg